Glycolysis / Gluconeogenesis in an organism or community that the file does not name
Subsystem of SRR9220011.asm1 (Gibbons-Lab/2021_microbiome_course_data), a genome-scale metabolic model of an organism or community that the file does not name. It holds 32 reactions and 63 genes.
The model file names no subsystems; reactions are grouped by the subsystem or pathway that their identifiers have in BiGG, VMH, KEGG or MetaCyc, so a group may be only a fragment of its pathway.

reaction | equation | compartment | EC | gene rule | PMID
6PHBG: 6-phospho-beta-glucosidase | H2O + Salicin 6-phosphate <=> 2-(Hydroxymethyl)phenol + D-Glucose 6-phosphate | cytosol | 3.2.1.86 | k141_73_24 | -
G6PP: Glucose-6-phosphate phosphatase | D-Glucose 6-phosphate + H2O => D-Glucose + Phosphate | cytosol | 3.1.3.58, 3.1.3.9 | k141_106_106 or k141_81_58 or k141_9_57 | -
GalMr_2 | Alpha D-glucose <=> D-Glucose | cytosol | - | - | -
HEX1: Hexokinase (D-glucose:ATP) | ATP + D-Glucose => ADP + D-Glucose 6-phosphate + H+ | cytosol | 2.7.1.1, 2.7.1.2 | k141_137_13 or k141_217_25 or k141_57_6 | -
PGI: Glucose-6-phosphate isomerase | D-Glucose 6-phosphate <=> D-Fructose 6-phosphate | cytosol | 5.3.1.9 | k141_231_2 | -
F6PA: Fructose 6-phosphate aldolase | D-Fructose 6-phosphate <=> Dihydroxyacetone + Glyceraldehyde 3-phosphate | cytosol | 4.1.2 | k141_3_52 or k141_9_54 | -
FBA: Fructose-bisphosphate aldolase | D-Fructose 1,6-bisphosphate <=> Dihydroxyacetone phosphate + Glyceraldehyde 3-phosphate | cytosol | 4.1.2.13 | k141_227_13 or k141_260_3 or k141_260_4 or k141_270_3 or k141_289_7 or k141_58_81 or k141_85_41 | -
TPI: Triose-phosphate isomerase | Dihydroxyacetone phosphate <=> Glyceraldehyde 3-phosphate | cytosol | 5.3.1.1 | k141_270_4 or k141_3_21 | -
GAPD: Glyceraldehyde-3-phosphate dehydrogenase | Glyceraldehyde 3-phosphate + NAD+ + Phosphate <=> 3-Phospho-D-glyceroyl phosphate + H+ + NADH | cytosol | 1.2.1.12, 1.2.1.59 | k141_1_10 or k141_270_5 or k141_58_87 | -
GAPDi_nadp: Glyceraldehyde-3-phosphate dehydrogenase (NAD(P)+) (phosphorylating) | 3-Phospho-D-glyceroyl phosphate + H+ + NADPH => Glyceraldehyde 3-phosphate + NADP+ + Phosphate | cytosol | 1.2.1.13, 1.2.1.59 | k141_1_10 or k141_270_5 | -
GD3P2 | Glyceraldehyde 3-phosphate + H2O + NADP+ => 3-Phospho-D-glycerate + 2 H+ + NADPH | cytosol | - | k141_117_12 | -
PGK: Phosphoglycerate kinase | 3-Phospho-D-glycerate + ATP <=> 3-Phospho-D-glyceroyl phosphate + ADP | cytosol | 2.7.2.3 | k141_270_4 | -
PGM: Phosphoglycerate mutase | D-Glycerate 2-phosphate <=> 3-Phospho-D-glycerate | cytosol | 5.4.2.1, 5.4.2.11, 5.4.2.12 | k141_135_16 or k141_289_51 or k141_9_127 | -
G6PI3: Glucose 6 phosphate isomerase | Beta D glucose 6 phosphate <=> D-Fructose 6-phosphate | cytosol | 5.3.1.9 | k141_231_2 | -
PFK: Phosphofructokinase | ATP + D-Fructose 6-phosphate => ADP + D-Fructose 1,6-bisphosphate + H+ | cytosol | 2.7.1.11 | k141_3_18 or k141_58_31 or (k141_3_18 and k141_58_31) | -
FBP: Fructose-bisphosphatase | D-Fructose 1,6-bisphosphate + H2O => D-Fructose 6-phosphate + Phosphate | cytosol | 3.1.3.11 | k141_223_20 or k141_24_18 or k141_267_12 or k141_270_13 or k141_271_12 or k141_3_27 | -
PGI1c: Glucose-6-phosphateisomerase,glycosome | Alpha-D-glucose 6 phosphate <=> D-Fructose 6-phosphate | cytosol | - | k141_231_2 | -
ALCD2y: Alcohol dehydrogenase (ethanol, NADP) | Ethanol + NADP+ <=> Acetaldehyde + H+ + NADPH | cytosol | 1.1.1.1, 1.1.1.184, 1.1.1.2, 1.1.1.21, 1.1.1.71 | k141_207_24 or k141_230_10 or k141_271_24 or k141_277_23 or k141_61_5 | -
ENO: Enolase | D-Glycerate 2-phosphate <=> H2O + Phosphoenolpyruvate | cytosol | 4.2.1.11 | k141_263_97 | -
PYK: Pyruvate kinase | ADP + H+ + Phosphoenolpyruvate => ATP + Pyruvate | cytosol | 2.7.1.40 | k141_217_49 or k141_226_20 or k141_235_29 | -
LDH_L: L-lactate dehydrogenase | L-Lactate + NAD+ <=> H+ + NADH + Pyruvate | cytosol | 1.1.1.27 | k141_227_38 or k141_289_58 | -
PDH: Pyruvate dehydrogenase | CoA + NAD+ + Pyruvate => Acetyl-CoA + CO2 + NADH | cytosol | 1.2.1.51, 1.2.4.1, 1.8.1.4, 2.3.1.12 | k141_251_21 or (k141_251_21 and k141_251_22) or (k141_251_22 and k141_268_3) or (k141_251_23 and k141_9_160) or (k141_251_21 and k141_251_22 and k141_251_23) or (k141_251_23 and k141_268_3 and k141_9_160) | -
POR_syn: Pyruvate-ferredoxin oxidoreductase | CoA + 2 Oxidized ferredoxin + Pyruvate => Acetyl-CoA + CO2 + 2 Reduced ferredoxin + H+ | cytosol | 1.2.7.1, 1.2.7.11 | k141_222_7 | -
PPS: Phosphoenolpyruvate synthase | ATP + H2O + Pyruvate => AMP + 2 H+ + Phosphoenolpyruvate + Phosphate | cytosol | 2.7.9.2 | k141_58_11 | -
G1PP: Glucose-1-phosphatase | D-Glucose 1-phosphate + H2O => D-Glucose + Phosphate | cytosol | 3.1.3.10 | k141_106_106 or k141_267_12 or k141_277_19 | -
G1PPpp: Glucose-1-phosphatase | D-Glucose 1-phosphate + H2O => D-Glucose + Phosphate | periplasm | 3.1.3.10 | k141_217_132 or k141_245_35 | -
GCCc: Glycine-cleavage complex | Dihydrolipolprotein H2S2X + NAD+ => H+ + Lipoylprotein S2X + NADH | cytosol | 1.8.1.4 | k141_251_21 or k141_268_3 or (k141_251_21 and k141_3_69) or (k141_251_21 and k141_73_22 and k141_73_23) | -
GLGC: Glucose-1-phosphate adenylyltransferase | ATP + D-Glucose 1-phosphate + H+ => ADPglucose + Diphosphate | cytosol | 2.7.7.27 | k141_173_89 or k141_68_3 | -
GLUKA_1: Glucokinase/hexokinase (glc-A) | ATP + Alpha D-glucose => ADP + Alpha-D-glucose 6 phosphate + H+ | cytosol | - | k141_217_25 | -
PEPCK_re: Phosphoenolpyruvate carboxykinase (GTP) | GTP + Oxaloacetate => CO2 + GDP + Phosphoenolpyruvate | cytosol | 4.1.1.32 | k141_173_60 | -
GLBRAN2: 1,4-alpha-glucan branching enzyme (glycogen -> bglycogen) | Glycogen C6H10O5 => Branching glycogen | cytosol | 2.4.1.18 | k141_173_91 | -
GLDBRAN2: Glycogen debranching enzyme (bglycogen -> glycogen) | Branching glycogen => Glycogen C6H10O5 | cytosol | 2.4.1.18 | k141_173_90 | -